One subsystem of AGORA2 Campylobacter jejuni subsp jejuni 86605, a genome-scale metabolic model of Campylobacter jejuni subsp jejuni 86605, version 2.01: 30 reactions and 20 genes.

reaction | equation | compartment | EC | gene rule | PMID
3-deoxy-D-manno-octulosonic-acid 8-phosphate synthease, reversible | D-Arabinose 5-phosphate + H2O + Phosphoenolpyruvate <-> 3-Deoxy-D-manno-octulosonate 8-phosphate + phosphate | cytosol | 2.5.1.55 | CJE13_RS01285 | -
3-deoxy-manno-octulosonate-8-phosphatase | H2O + 3-Deoxy-D-manno-octulosonate 8-phosphate -> 3-Deoxy-D-manno-2-octulosonate + phosphate | cytosol | 3.1.3.45 | CJE13_RS04675 or WP_002859584.1 | -
3-deoxy-manno-octulosonate cytidylyltransferase | CTP + 3-Deoxy-D-manno-2-octulosonate -> CMP-3-deoxy-D-manno-octulosonate + Diphosphate | cytosol | 2.7.7.38 | (CJE13_RS05500 or WP_032596352.1) or (CJE13_RS08400 or WP_002869557.1) | -
3-deoxy-D-manno-octulosonic acid transferase | CMP-3-deoxy-D-manno-octulosonate + KDO-lipid IV(A) <-> CMP + H+ + KDO(2)-lipid IV(A) | cytosol | 2.4.99.13 | - | -
Endotoxin Synthesis (lauroyl transferase) | Dodecanoyl-ACP (n-C12:0ACP) + KDO(2)-lipid IV(A) -> acyl carrier protein + KDO(2)-lipid IV(A) with laurate | cytosol | 2.3.1.- | CJE13_RS07660 | -
Endotoxin Synthesis (myristoyl transferase) | KDO(2)-lipid IV(A) with laurate + Myristoyl-ACP (n-C14:0ACP) -> acyl carrier protein + KDO(2)-lipid (A) | cytosol | 2.3.1.- | - | -
heptosyltransferase I (LPS core synthesis) | ADP-L-glycero-D-manno-heptose + KDO(2)-lipid (A) -> ADP + H+ + heptosyl-kdo2-lipidA | cytosol | 2.4.1.- | WP_002871714.1 or CJE13_RS07655 | -
heptosyltransferase II (LPS core synthesis) | ADP-L-glycero-D-manno-heptose + heptosyl-kdo2-lipidA -> ADP + H+ + heptosyl-heptosyl-kdo2-lipidA | cytosol | 2.4.1.- | CJE13_RS07715 | -
LPS heptose kinase I (LPS core synthesis) | ATP + heptosyl-heptosyl-kdo2-lipidA -> ADP + H+ + phospho-heptosyl-heptosyl-kdo2-lipidA | cytosol | 2.7.1.166 | - | -
heptosyltransferase III (LPS core synthesis) | ADP-L-glycero-D-manno-heptose + phospho-heptosyl-heptosyl-kdo2-lipidA -> ADP + H+ + heptosyl-phospho-heptosyl-heptosyl-kdo2-lipidA | cytosol | 2.4.1.- | - | -
LPS heptose kinase II (LPS core synthesis) | ATP + heptosyl-phospho-heptosyl-heptosyl-kdo2-lipidA -> ADP + H+ + phospho-heptosyl-phospho-heptosyl-heptosyl-kdo2-lipidA | cytosol | 2.7.1.167 | - | -
3-deoxy-D-manno-octulosonic acid transferase III (LPS core biosynthesis) | CMP-3-deoxy-D-manno-octulosonate + phospho-heptosyl-phospho-heptosyl-heptosyl-kdo2-lipidA -> CMP + H+ + kdo-phospho-heptosyl-phospho-heptosyl-heptosyl-kdo2-lipidA | cytosol | 2.4.99.12 | - | -
rhamnosyltransferase I (LPS core biosynthesis) | dTDP-L-rhamnose + kdo-phospho-heptosyl-phospho-heptosyl-heptosyl-kdo2-lipidA -> dTDP + H+ + inner core oligosaccharide lipid A (E coli) | cytosol | 2.4.1.- | - | -
glucosyltransferase I (LPS core synthesis) | inner core oligosaccharide lipid A (E coli) + UDPglucose -> glucosyl-inner core oligosaccharide lipid A + H+ + UDP | cytosol | 2.4.1.- | - | -
galactosyltransferase I (LPS core synthesis) | glucosyl-inner core oligosaccharide lipid A + UDPglucose -> galactosyl-glucosyl-inner core oligosaccharide lipid A + H+ + UDP | cytosol | 2.4.1.- | - | -
glucosyltransferase II (LPS core synthesis) | galactosyl-glucosyl-inner core oligosaccharide lipid A + UDPglucose -> glucosyl-galactosyl-glucosyl-inner core oligosaccharide lipid A + H+ + UDP | cytosol | 2.4.1.- | - | -
glucosyltransferase III (LPS core synthesis) | glucosyl-galactosyl-glucosyl-inner core oligosaccharide lipid A + UDPglucose -> glucosyl-glucosyl-galactosyl-glucosyl-inner core oligosaccharide lipid A + H+ + UDP | cytosol | 2.4.1.- | - | -
heptosyltransferase IV (LPS core synthesis) | ADP-L-glycero-D-manno-heptose + glucosyl-glucosyl-galactosyl-glucosyl-inner core oligosaccharide lipid A -> ADP + core oligosaccharide lipid A + H+ | cytosol | 2.4.1.56 | - | -
3-deoxy-D-manno-octulosonic acid transferase | CMP-3-deoxy-D-manno-octulosonate + 2,3,23-Tetrakis(beta-hydroxymyristoyl)-D-glucosaminyl-1,6-beta-D-glucosamine 1,4-bisphosphate -> CMP + H+ + KDO-lipid IV(A) | cytosol | 2.4.99.12 | - | -
sedoheptulose 7-phosphate isomerase (reversible) | Sedoheptulose 7-phosphate <-> D-Glycero-D-manno-heptose 7-phosphate | cytosol | 5.3.1.- | - | -
D-glycero-D-manno-heptose 7-phosphate kinase | ATP + D-Glycero-D-manno-heptose 7-phosphate -> ADP + D-Glycero-D-manno-heptose 1,7-bisphosphate + H+ | cytosol | 2.7.1.167, 2.7.7.70 | - | -
D-glycero-D-manno-heptose 1,7-bisphosphate phosphatase | D-Glycero-D-manno-heptose 1,7-bisphosphate + H2O -> D-Glycero-D-manno-heptose 1-phosphate + phosphate | cytosol | 3.1.3.82, 3.1.3.83 | CJE13_RS07735 | -
D-glycero-D-manno-hepose 1-phosphate adenyltransferase | ATP + D-Glycero-D-manno-heptose 1-phosphate + H+ -> ADP-D-glycero-D-manno-heptose + Diphosphate | cytosol | 2.7.1.167, 2.7.7.70 | - | -
ADP-D-glycero-D-manno-heptose epimerase | ADP-D-glycero-D-manno-heptose -> ADP-L-glycero-D-manno-heptose | cytosol | 5.1.3.20 | CJE13_RS07730 | -
dTDP-4-dehydrorhamnose reductase, reversible | dTDP-4-dehydro-6-deoxy-L-mannose(2-) + H+ + NADPH <-> dTDP-L-rhamnose + NADP+ | cytosol | 1.1.1.133 | - | -
UDP-3-O-acetylglucosamine deacetylase | H2O + UDP-3-O-(3-hydroxytetradecanoyl)-N-acetylglucosamine -> Acetate + UDP-3-O-(3-hydroxytetradecanoyl)-D-glucosamine | cytosol | 3.5.1.108 | CJE13_RS00860 or WP_002851689.1 | -
UDP-3-O-(3-hydroxymyristoyl)glucosamine acyltransferase | (R)-3-Hydroxytetradecanoyl-[acyl-carrier protein] + UDP-3-O-(3-hydroxytetradecanoyl)-D-glucosamine -> acyl carrier protein + H+ + UDP-2,3-bis(3-hydroxytetradecanoyl)glucosamine | cytosol | 2.3.1.191 | CJE13_RS03385 | -
Lipid A disaccaride synthase | 2,3-Bis(3-hydroxytetradecanoyl)-beta-D-glucosaminyl 1-phosphate + UDP-2,3-bis(3-hydroxytetradecanoyl)glucosamine -> H+ + Lipid A Disaccharide + UDP | cytosol | 2.4.1.182 | CJE13_RS05925 or WP_002859842.1 | -
Tetraacyldisaccharide 4kinase | ATP + Lipid A Disaccharide -> ADP + H+ + 2,3,23-Tetrakis(beta-hydroxymyristoyl)-D-glucosaminyl-1,6-beta-D-glucosamine 1,4-bisphosphate | cytosol | 2.7.1.130 | CJE13_RS05510 or WP_002852582.1 | -
UDP-sugar hydrolase | H2O + UDP-2,3-bis(3-hydroxytetradecanoyl)glucosamine -> 2 H+ + 2,3-Bis(3-hydroxytetradecanoyl)-beta-D-glucosaminyl 1-phosphate + UMP | cytosol | 3.6.1.45 | - | -

Subsystem: Lipopolysaccharide biosynthesis